One subsystem of Model Exported from COBRA Toolbox (hongzhonglu/digital_cell_course), a genome-scale metabolic model of Saccharomyces cerevisiae S288C: 3822 reactions and 554 genes (part 11 of 26).
The model file names no subsystems; reactions are grouped by the subsystem or pathway that their identifiers have in BiGG, VMH, KEGG or MetaCyc, so a group may be only a fragment of its pathway.

- mannosylinositol phosphorylceramide A (C24) [Golgi] + 1-phosphatidyl-1D-myo-inositol (1-16:0, 2-18:1) [Golgi membrane] + 0.000132263 YDR072C [cytoplasm] → diglyceride (1-16:0, 2-18:1) [Golgi membrane] + inositol phosphomannosylinositol phosphoceramide A (C24) [Golgi]. inositolphosphotransferase (PI (1-16:0, 2-18:1) MIPC-A (C24)), encoded by IPT1 [YDR072C].
- mannosylinositol phosphorylceramide A (C24) [Golgi] + 1-phosphatidyl-1D-myo-inositol (1-16:1, 2-18:1) [Golgi membrane] + 0.000122571 YDR072C [cytoplasm] → diglyceride (1-16:1, 2-18:1) [Golgi membrane] + inositol phosphomannosylinositol phosphoceramide A (C24) [Golgi]. inositolphosphotransferase (PI (1-16:1, 2-18:1) MIPC-A (C24)), encoded by IPT1 [YDR072C].
- mannosylinositol phosphorylceramide A (C24) [Golgi] + 1-phosphatidyl-1D-myo-inositol (1-18:1, 2-18:1) [Golgi membrane] + 9.3334e-05 YDR072C [cytoplasm] → diglyceride (1-18:1, 2-18:1) [Golgi membrane] + inositol phosphomannosylinositol phosphoceramide A (C24) [Golgi]. inositolphosphotransferase (PI (1-18:1, 2-18:1) MIPC-A (C24)), encoded by IPT1 [YDR072C].
- mannosylinositol phosphorylceramide A (C24) [Golgi] → 0.284483 C18:0 chain [cytoplasm] + 0.368644 C24:0 chain [cytoplasm] + 1.05641 mannosylinositol phosphorylceramide backbone [Golgi]. mannosylinositol phosphorylceramide A (C24) [Golgi] SLIME rxn, no gene assigned.
- mannosylinositol phosphorylceramide A (C24) [Golgi] ⇌ mannosylinositol phosphorylceramide A (C24) [endoplasmic reticulum]. MIPC transport, no gene assigned.
- H2O [endoplasmic reticulum] + mannosylinositol phosphorylceramide A (C24) [endoplasmic reticulum] + 0.000125622 YER019W [cytoplasm] → ceramide-1 (C24) [endoplasmic reticulum] + mannose-1D-myo-inositol 1-phosphate [endoplasmic reticulum]. IPS phospholipase C, encoded by ISC1 [YER019W].
- GDP-alpha-D-mannose [Golgi] + inositol-P-ceramide A (C24) [Golgi] + 1.6701e-05 YBR036C [cytoplasm] + 1.6701e-05 YPL057C [cytoplasm] → GDP [Golgi] + H+ [Golgi] + mannosylinositol phosphorylceramide A (C24) [Golgi]. MIPC synthase, encoded by CSG2 [YBR036C] and SUR1 [YPL057C].
- inositol-P-ceramide A (C24) [Golgi] → 0.894264 inositol-P-ceramide backbone [Golgi] + 0.284483 C18:0 chain [cytoplasm] + 0.368644 C24:0 chain [cytoplasm]. inositol-P-ceramide A (C24) [Golgi] SLIME rxn, no gene assigned.
- inositol-P-ceramide A (C24) [Golgi] ⇌ inositol-P-ceramide A (C24) [endoplasmic reticulum]. IPC transport, no gene assigned.
- H2O [endoplasmic reticulum] + inositol-P-ceramide A (C24) [endoplasmic reticulum] + 0.000172723 YER019W [cytoplasm] → 2 H+ [endoplasmic reticulum] + ceramide-1 (C24) [endoplasmic reticulum] + 1D-myo-inositol 1-phosphate [endoplasmic reticulum]. IPS phospholipase C, encoded by ISC1 [YER019W].
- 1-phosphatidyl-1D-myo-inositol (1-18:0, 2-18:1) [Golgi membrane] + ceramide-1 (C26) [Golgi] + 0.000137693 YDR367W [cytoplasm] + 0.000137693 YKL004W [cytoplasm] → inositol-P-ceramide A (C26) [Golgi] + diglyceride (1-18:0, 2-18:1) [Golgi membrane]. IPC synthase (PI (1-18:0, 2-18:1) ceramide-1 (C26)), encoded by KEI1 [YDR367W] and AUR1 [YKL004W].
- GDP-alpha-D-mannose [Golgi] + inositol-P-ceramide A (C26) [Golgi] + 2.84322e-05 YBR036C [cytoplasm] + 2.84322e-05 YBR161W [cytoplasm] → GDP [Golgi] + H+ [Golgi] + mannosylinositol phosphorylceramide A (C26) [Golgi]. MIPC synthase, encoded by CSG2 [YBR036C] and CSH1 [YBR161W].
- mannosylinositol phosphorylceramide A (C26) [Golgi] + 1-phosphatidyl-1D-myo-inositol (1-16:0, 2-16:1) [Golgi membrane] + 1.80936e-05 YDR072C [cytoplasm] → diglyceride (1-16:0, 2-16:1) [Golgi membrane] + inositol phosphomannosylinositol phosphoceramide A (C26) [Golgi]. inositolphosphotransferase (PI (1-16:0, 2-16:1) MIPC-A (C26)), encoded by IPT1 [YDR072C].
- mannosylinositol phosphorylceramide A (C26) [Golgi] + 1-phosphatidyl-1D-myo-inositol (1-16:1, 2-16:1) [Golgi membrane] + 0.000236519 YDR072C [cytoplasm] → diglyceride (1-16:1, 2-16:1) [Golgi membrane] + inositol phosphomannosylinositol phosphoceramide A (C26) [Golgi]. inositolphosphotransferase (PI (1-16:1, 2-16:1) MIPC-A (C26)), encoded by IPT1 [YDR072C].
- mannosylinositol phosphorylceramide A (C26) [Golgi] + 1-phosphatidyl-1D-myo-inositol (1-18:0, 2-16:1) [Golgi membrane] + 6.42495e-05 YDR072C [cytoplasm] → diglyceride (1-18:0, 2-16:1) [Golgi membrane] + inositol phosphomannosylinositol phosphoceramide A (C26) [Golgi]. inositolphosphotransferase (PI (1-18:0, 2-16:1) MIPC-A (C26)), encoded by IPT1 [YDR072C].
- mannosylinositol phosphorylceramide A (C26) [Golgi] + 1-phosphatidyl-1D-myo-inositol (1-18:1, 2-16:1) [Golgi membrane] + 1.80401e-05 YDR072C [cytoplasm] → diglyceride (1-18:1, 2-16:1) [Golgi membrane] + inositol phosphomannosylinositol phosphoceramide A (C26) [Golgi]. inositolphosphotransferase (PI (1-18:1, 2-16:1) MIPC-A (C26)), encoded by IPT1 [YDR072C].
- mannosylinositol phosphorylceramide A (C26) [Golgi] + 1-phosphatidyl-1D-myo-inositol (1-16:0, 2-18:1) [Golgi membrane] + 7.67103e-05 YDR072C [cytoplasm] → diglyceride (1-16:0, 2-18:1) [Golgi membrane] + inositol phosphomannosylinositol phosphoceramide A (C26) [Golgi]. inositolphosphotransferase (PI (1-16:0, 2-18:1) MIPC-A (C26)), encoded by IPT1 [YDR072C].
- mannosylinositol phosphorylceramide A (C26) [Golgi] + 1-phosphatidyl-1D-myo-inositol (1-16:1, 2-18:1) [Golgi membrane] + 0.000511495 YDR072C [cytoplasm] → diglyceride (1-16:1, 2-18:1) [Golgi membrane] + inositol phosphomannosylinositol phosphoceramide A (C26) [Golgi]. inositolphosphotransferase (PI (1-16:1, 2-18:1) MIPC-A (C26)), encoded by IPT1 [YDR072C].
- mannosylinositol phosphorylceramide A (C26) [Golgi] + 1-phosphatidyl-1D-myo-inositol (1-18:1, 2-18:1) [Golgi membrane] + 7.86691e-05 YDR072C [cytoplasm] → diglyceride (1-18:1, 2-18:1) [Golgi membrane] + inositol phosphomannosylinositol phosphoceramide A (C26) [Golgi]. inositolphosphotransferase (PI (1-18:1, 2-18:1) MIPC-A (C26)), encoded by IPT1 [YDR072C].
- mannosylinositol phosphorylceramide A (C26) [Golgi] → 0.284483 C18:0 chain [cytoplasm] + 0.396698 C26:0 chain [cytoplasm] + 1.08446 mannosylinositol phosphorylceramide backbone [Golgi]. mannosylinositol phosphorylceramide A (C26) [Golgi] SLIME rxn, no gene assigned.
- mannosylinositol phosphorylceramide A (C26) [Golgi] ⇌ mannosylinositol phosphorylceramide A (C26) [endoplasmic reticulum]. MIPC transport, no gene assigned.
- H2O [endoplasmic reticulum] + mannosylinositol phosphorylceramide A (C26) [endoplasmic reticulum] + 0.000314118 YER019W [cytoplasm] → ceramide-1 (C26) [endoplasmic reticulum] + mannose-1D-myo-inositol 1-phosphate [endoplasmic reticulum]. IPS phospholipase C, encoded by ISC1 [YER019W].
- GDP-alpha-D-mannose [Golgi] + inositol-P-ceramide A (C26) [Golgi] + 9.63191e-06 YBR036C [cytoplasm] + 9.63191e-06 YPL057C [cytoplasm] → GDP [Golgi] + H+ [Golgi] + mannosylinositol phosphorylceramide A (C26) [Golgi]. MIPC synthase, encoded by CSG2 [YBR036C] and SUR1 [YPL057C].
- inositol-P-ceramide A (C26) [Golgi] → 0.922318 inositol-P-ceramide backbone [Golgi] + 0.284483 C18:0 chain [cytoplasm] + 0.396698 C26:0 chain [cytoplasm]. inositol-P-ceramide A (C26) [Golgi] SLIME rxn, no gene assigned.
- inositol-P-ceramide A (C26) [Golgi] ⇌ inositol-P-ceramide A (C26) [endoplasmic reticulum]. IPC transport, no gene assigned.
- H2O [endoplasmic reticulum] + inositol-P-ceramide A (C26) [endoplasmic reticulum] + 0.000105126 YER019W [cytoplasm] → 2 H+ [endoplasmic reticulum] + ceramide-1 (C26) [endoplasmic reticulum] + 1D-myo-inositol 1-phosphate [endoplasmic reticulum]. IPS phospholipase C, encoded by ISC1 [YER019W].
- 1-phosphatidyl-1D-myo-inositol (1-18:0, 2-18:1) [Golgi membrane] + ceramide-2 (C24) [Golgi] + 1.04182e-05 YDR367W [cytoplasm] + 1.04182e-05 YKL004W [cytoplasm] → inositol-P-ceramide B (C24) [Golgi] + diglyceride (1-18:0, 2-18:1) [Golgi membrane]. IPC synthase (PI (1-18:0, 2-18:1) ceramide-2 (C24)), encoded by KEI1 [YDR367W] and AUR1 [YKL004W].
- GDP-alpha-D-mannose [Golgi] + inositol-P-ceramide B (C24) [Golgi] + 2.82364e-06 YBR036C [cytoplasm] + 2.82364e-06 YBR161W [cytoplasm] → GDP [Golgi] + H+ [Golgi] + mannosylinositol phosphorylceramide B (C24) [Golgi]. MIPC synthase, encoded by CSG2 [YBR036C] and CSH1 [YBR161W].
- mannosylinositol phosphorylceramide B (C24) [Golgi] + 1-phosphatidyl-1D-myo-inositol (1-16:0, 2-16:1) [Golgi membrane] + 2.13912e-05 YDR072C [cytoplasm] → diglyceride (1-16:0, 2-16:1) [Golgi membrane] + inositol phosphomannosylinositol phosphoceramide B (C24) [Golgi]. inositolphosphotransferase (PI (1-16:0, 2-16:1) MIPC-B (C24)), encoded by IPT1 [YDR072C].
- mannosylinositol phosphorylceramide B (C24) [Golgi] + 1-phosphatidyl-1D-myo-inositol (1-16:1, 2-16:1) [Golgi membrane] + 1.27071e-05 YDR072C [cytoplasm] → diglyceride (1-16:1, 2-16:1) [Golgi membrane] + inositol phosphomannosylinositol phosphoceramide B (C24) [Golgi]. inositolphosphotransferase (PI (1-16:1, 2-16:1) MIPC-B (C24)), encoded by IPT1 [YDR072C].
- mannosylinositol phosphorylceramide B (C24) [Golgi] + 1-phosphatidyl-1D-myo-inositol (1-18:0, 2-16:1) [Golgi membrane] + 4.79389e-05 YDR072C [cytoplasm] → diglyceride (1-18:0, 2-16:1) [Golgi membrane] + inositol phosphomannosylinositol phosphoceramide B (C24) [Golgi]. inositolphosphotransferase (PI (1-18:0, 2-16:1) MIPC-B (C24)), encoded by IPT1 [YDR072C].
- mannosylinositol phosphorylceramide B (C24) [Golgi] + 1-phosphatidyl-1D-myo-inositol (1-18:1, 2-16:1) [Golgi membrane] + 4.69064e-05 YDR072C [cytoplasm] → diglyceride (1-18:1, 2-16:1) [Golgi membrane] + inositol phosphomannosylinositol phosphoceramide B (C24) [Golgi]. inositolphosphotransferase (PI (1-18:1, 2-16:1) MIPC-B (C24)), encoded by IPT1 [YDR072C].
- mannosylinositol phosphorylceramide B (C24) [Golgi] + 1-phosphatidyl-1D-myo-inositol (1-16:0, 2-18:1) [Golgi membrane] + 3.49205e-05 YDR072C [cytoplasm] → diglyceride (1-16:0, 2-18:1) [Golgi membrane] + inositol phosphomannosylinositol phosphoceramide B (C24) [Golgi]. inositolphosphotransferase (PI (1-16:0, 2-18:1) MIPC-B (C24)), encoded by IPT1 [YDR072C].
- mannosylinositol phosphorylceramide B (C24) [Golgi] + 1-phosphatidyl-1D-myo-inositol (1-16:1, 2-18:1) [Golgi membrane] + 2.88525e-05 YDR072C [cytoplasm] → diglyceride (1-16:1, 2-18:1) [Golgi membrane] + inositol phosphomannosylinositol phosphoceramide B (C24) [Golgi]. inositolphosphotransferase (PI (1-16:1, 2-18:1) MIPC-B (C24)), encoded by IPT1 [YDR072C].
- mannosylinositol phosphorylceramide B (C24) [Golgi] + 1-phosphatidyl-1D-myo-inositol (1-18:1, 2-18:1) [Golgi membrane] + 2.60242e-05 YDR072C [cytoplasm] → diglyceride (1-18:1, 2-18:1) [Golgi membrane] + inositol phosphomannosylinositol phosphoceramide B (C24) [Golgi]. inositolphosphotransferase (PI (1-18:1, 2-18:1) MIPC-B (C24)), encoded by IPT1 [YDR072C].
- mannosylinositol phosphorylceramide B (C24) [Golgi] → 0.284483 C18:0 chain [cytoplasm] + 0.368644 C24:0 chain [cytoplasm] + 1.07241 mannosylinositol phosphorylceramide backbone [Golgi]. mannosylinositol phosphorylceramide B (C24) [Golgi] SLIME rxn, no gene assigned.
- mannosylinositol phosphorylceramide B (C24) [Golgi] ⇌ mannosylinositol phosphorylceramide B (C24) [endoplasmic reticulum]. MIPC transport, no gene assigned.
- H2O [endoplasmic reticulum] + mannosylinositol phosphorylceramide B (C24) [endoplasmic reticulum] + 0.000148642 YER019W [cytoplasm] → ceramide-2 (C24) [endoplasmic reticulum] + mannose-1D-myo-inositol 1-phosphate [endoplasmic reticulum]. IPS phospholipase C, encoded by ISC1 [YER019W].
- GDP-alpha-D-mannose [Golgi] + inositol-P-ceramide B (C24) [Golgi] + 1.56599e-05 YBR036C [cytoplasm] + 1.56599e-05 YPL057C [cytoplasm] → GDP [Golgi] + H+ [Golgi] + mannosylinositol phosphorylceramide B (C24) [Golgi]. MIPC synthase, encoded by CSG2 [YBR036C] and SUR1 [YPL057C].
- inositol-P-ceramide B (C24) [Golgi] → 0.910264 inositol-P-ceramide backbone [Golgi] + 0.284483 C18:0 chain [cytoplasm] + 0.368644 C24:0 chain [cytoplasm]. inositol-P-ceramide B (C24) [Golgi] SLIME rxn, no gene assigned.
- inositol-P-ceramide B (C24) [Golgi] ⇌ inositol-P-ceramide B (C24) [endoplasmic reticulum]. IPC transport, no gene assigned.
- H2O [endoplasmic reticulum] + inositol-P-ceramide B (C24) [endoplasmic reticulum] + 0.000171268 YER019W [cytoplasm] → 2 H+ [endoplasmic reticulum] + ceramide-2 (C24) [endoplasmic reticulum] + 1D-myo-inositol 1-phosphate [endoplasmic reticulum]. IPS phospholipase C, encoded by ISC1 [YER019W].
- 1-phosphatidyl-1D-myo-inositol (1-18:0, 2-18:1) [Golgi membrane] + ceramide-2 (C26) [Golgi] + 0.000185793 YDR367W [cytoplasm] + 0.000185793 YKL004W [cytoplasm] → inositol-P-ceramide B (C26) [Golgi] + diglyceride (1-18:0, 2-18:1) [Golgi membrane]. IPC synthase (PI (1-18:0, 2-18:1) ceramide-2 (C26)), encoded by KEI1 [YDR367W] and AUR1 [YKL004W].
- GDP-alpha-D-mannose [Golgi] + inositol-P-ceramide B (C26) [Golgi] + 2.96113e-05 YBR036C [cytoplasm] + 2.96113e-05 YBR161W [cytoplasm] → GDP [Golgi] + H+ [Golgi] + mannosylinositol phosphorylceramide B (C26) [Golgi]. MIPC synthase, encoded by CSG2 [YBR036C] and CSH1 [YBR161W].
- mannosylinositol phosphorylceramide B (C26) [Golgi] + 1-phosphatidyl-1D-myo-inositol (1-16:0, 2-16:1) [Golgi membrane] + 0.000264782 YDR072C [cytoplasm] → diglyceride (1-16:0, 2-16:1) [Golgi membrane] + inositol phosphomannosylinositol phosphoceramide B (C26) [Golgi]. inositolphosphotransferase (PI (1-16:0, 2-16:1) MIPC-B (C26)), encoded by IPT1 [YDR072C].
- mannosylinositol phosphorylceramide B (C26) [Golgi] + 1-phosphatidyl-1D-myo-inositol (1-16:1, 2-16:1) [Golgi membrane] + 6.76374e-05 YDR072C [cytoplasm] → diglyceride (1-16:1, 2-16:1) [Golgi membrane] + inositol phosphomannosylinositol phosphoceramide B (C26) [Golgi]. inositolphosphotransferase (PI (1-16:1, 2-16:1) MIPC-B (C26)), encoded by IPT1 [YDR072C].
- mannosylinositol phosphorylceramide B (C26) [Golgi] + 1-phosphatidyl-1D-myo-inositol (1-18:0, 2-16:1) [Golgi membrane] + 1.36767e-05 YDR072C [cytoplasm] → diglyceride (1-18:0, 2-16:1) [Golgi membrane] + inositol phosphomannosylinositol phosphoceramide B (C26) [Golgi]. inositolphosphotransferase (PI (1-18:0, 2-16:1) MIPC-B (C26)), encoded by IPT1 [YDR072C].
- mannosylinositol phosphorylceramide B (C26) [Golgi] + 1-phosphatidyl-1D-myo-inositol (1-18:1, 2-16:1) [Golgi membrane] + 1.24577e-05 YDR072C [cytoplasm] → diglyceride (1-18:1, 2-16:1) [Golgi membrane] + inositol phosphomannosylinositol phosphoceramide B (C26) [Golgi]. inositolphosphotransferase (PI (1-18:1, 2-16:1) MIPC-B (C26)), encoded by IPT1 [YDR072C].
- mannosylinositol phosphorylceramide B (C26) [Golgi] + 1-phosphatidyl-1D-myo-inositol (1-16:0, 2-18:1) [Golgi membrane] + 0.00041074 YDR072C [cytoplasm] → diglyceride (1-16:0, 2-18:1) [Golgi membrane] + inositol phosphomannosylinositol phosphoceramide B (C26) [Golgi]. inositolphosphotransferase (PI (1-16:0, 2-18:1) MIPC-B (C26)), encoded by IPT1 [YDR072C].
- mannosylinositol phosphorylceramide B (C26) [Golgi] + 1-phosphatidyl-1D-myo-inositol (1-16:1, 2-18:1) [Golgi membrane] + 2.75005e-05 YDR072C [cytoplasm] → diglyceride (1-16:1, 2-18:1) [Golgi membrane] + inositol phosphomannosylinositol phosphoceramide B (C26) [Golgi]. inositolphosphotransferase (PI (1-16:1, 2-18:1) MIPC-B (C26)), encoded by IPT1 [YDR072C].
- mannosylinositol phosphorylceramide B (C26) [Golgi] + 1-phosphatidyl-1D-myo-inositol (1-18:1, 2-18:1) [Golgi membrane] + 8.15293e-05 YDR072C [cytoplasm] → diglyceride (1-18:1, 2-18:1) [Golgi membrane] + inositol phosphomannosylinositol phosphoceramide B (C26) [Golgi]. inositolphosphotransferase (PI (1-18:1, 2-18:1) MIPC-B (C26)), encoded by IPT1 [YDR072C].
- mannosylinositol phosphorylceramide B (C26) [Golgi] → 0.284483 C18:0 chain [cytoplasm] + 0.396698 C26:0 chain [cytoplasm] + 1.10046 mannosylinositol phosphorylceramide backbone [Golgi]. mannosylinositol phosphorylceramide B (C26) [Golgi] SLIME rxn, no gene assigned.
- mannosylinositol phosphorylceramide B (C26) [Golgi] ⇌ mannosylinositol phosphorylceramide B (C26) [endoplasmic reticulum]. MIPC transport, no gene assigned.
- H2O [endoplasmic reticulum] + mannosylinositol phosphorylceramide B (C26) [endoplasmic reticulum] + 7.03273e-05 YER019W [cytoplasm] → ceramide-2 (C26) [endoplasmic reticulum] + mannose-1D-myo-inositol 1-phosphate [endoplasmic reticulum]. IPS phospholipase C, encoded by ISC1 [YER019W].
- GDP-alpha-D-mannose [Golgi] + inositol-P-ceramide B (C26) [Golgi] + 8.68117e-06 YBR036C [cytoplasm] + 8.68117e-06 YPL057C [cytoplasm] → GDP [Golgi] + H+ [Golgi] + mannosylinositol phosphorylceramide B (C26) [Golgi]. MIPC synthase, encoded by CSG2 [YBR036C] and SUR1 [YPL057C].
- inositol-P-ceramide B (C26) [Golgi] → 0.938317 inositol-P-ceramide backbone [Golgi] + 0.284483 C18:0 chain [cytoplasm] + 0.396698 C26:0 chain [cytoplasm]. inositol-P-ceramide B (C26) [Golgi] SLIME rxn, no gene assigned.
- inositol-P-ceramide B (C26) [Golgi] ⇌ inositol-P-ceramide B (C26) [endoplasmic reticulum]. IPC transport, no gene assigned.
- H2O [endoplasmic reticulum] + inositol-P-ceramide B (C26) [endoplasmic reticulum] + 4.2291e-05 YER019W [cytoplasm] → 2 H+ [endoplasmic reticulum] + ceramide-2 (C26) [endoplasmic reticulum] + 1D-myo-inositol 1-phosphate [endoplasmic reticulum]. IPS phospholipase C, encoded by ISC1 [YER019W].
- 1-phosphatidyl-1D-myo-inositol (1-18:0, 2-18:1) [Golgi membrane] + ceramide-4 (C24) [Golgi] + 0.000141505 YDR367W [cytoplasm] + 0.000141505 YKL004W [cytoplasm] → inositol-P-ceramide D (C24) [Golgi] + diglyceride (1-18:0, 2-18:1) [Golgi membrane]. IPC synthase (PI (1-18:0, 2-18:1) ceramide-4 (C24)), encoded by KEI1 [YDR367W] and AUR1 [YKL004W].
- GDP-alpha-D-mannose [Golgi] + inositol-P-ceramide D (C24) [Golgi] + 7.7144e-06 YBR036C [cytoplasm] + 7.7144e-06 YBR161W [cytoplasm] → GDP [Golgi] + H+ [Golgi] + mannosylinositol phosphorylceramide D (C24) [Golgi]. MIPC synthase, encoded by CSG2 [YBR036C] and CSH1 [YBR161W].
- mannosylinositol phosphorylceramide D (C24) [Golgi] + 1-phosphatidyl-1D-myo-inositol (1-16:0, 2-16:1) [Golgi membrane] + 8.17414e-05 YDR072C [cytoplasm] → diglyceride (1-16:0, 2-16:1) [Golgi membrane] + inositol phosphomannosylinositol phosphoceramide D (C24) [Golgi]. inositolphosphotransferase (PI (1-16:0, 2-16:1) MIPC-D (C24)), encoded by IPT1 [YDR072C].
- mannosylinositol phosphorylceramide D (C24) [Golgi] + 1-phosphatidyl-1D-myo-inositol (1-16:1, 2-16:1) [Golgi membrane] + 0.00015464 YDR072C [cytoplasm] → diglyceride (1-16:1, 2-16:1) [Golgi membrane] + inositol phosphomannosylinositol phosphoceramide D (C24) [Golgi]. inositolphosphotransferase (PI (1-16:1, 2-16:1) MIPC-D (C24)), encoded by IPT1 [YDR072C].
- mannosylinositol phosphorylceramide D (C24) [Golgi] + 1-phosphatidyl-1D-myo-inositol (1-18:0, 2-16:1) [Golgi membrane] + 3.523e-05 YDR072C [cytoplasm] → diglyceride (1-18:0, 2-16:1) [Golgi membrane] + inositol phosphomannosylinositol phosphoceramide D (C24) [Golgi]. inositolphosphotransferase (PI (1-18:0, 2-16:1) MIPC-D (C24)), encoded by IPT1 [YDR072C].
- mannosylinositol phosphorylceramide D (C24) [Golgi] + 1-phosphatidyl-1D-myo-inositol (1-18:1, 2-16:1) [Golgi membrane] + 5.50076e-05 YDR072C [cytoplasm] → diglyceride (1-18:1, 2-16:1) [Golgi membrane] + inositol phosphomannosylinositol phosphoceramide D (C24) [Golgi]. inositolphosphotransferase (PI (1-18:1, 2-16:1) MIPC-D (C24)), encoded by IPT1 [YDR072C].
- mannosylinositol phosphorylceramide D (C24) [Golgi] + 1-phosphatidyl-1D-myo-inositol (1-16:0, 2-18:1) [Golgi membrane] + 2.62017e-05 YDR072C [cytoplasm] → diglyceride (1-16:0, 2-18:1) [Golgi membrane] + inositol phosphomannosylinositol phosphoceramide D (C24) [Golgi]. inositolphosphotransferase (PI (1-16:0, 2-18:1) MIPC-D (C24)), encoded by IPT1 [YDR072C].
- mannosylinositol phosphorylceramide D (C24) [Golgi] + 1-phosphatidyl-1D-myo-inositol (1-16:1, 2-18:1) [Golgi membrane] + 0.000104782 YDR072C [cytoplasm] → diglyceride (1-16:1, 2-18:1) [Golgi membrane] + inositol phosphomannosylinositol phosphoceramide D (C24) [Golgi]. inositolphosphotransferase (PI (1-16:1, 2-18:1) MIPC-D (C24)), encoded by IPT1 [YDR072C].
- mannosylinositol phosphorylceramide D (C24) [Golgi] + 1-phosphatidyl-1D-myo-inositol (1-18:1, 2-18:1) [Golgi membrane] + 3.14886e-05 YDR072C [cytoplasm] → diglyceride (1-18:1, 2-18:1) [Golgi membrane] + inositol phosphomannosylinositol phosphoceramide D (C24) [Golgi]. inositolphosphotransferase (PI (1-18:1, 2-18:1) MIPC-D (C24)), encoded by IPT1 [YDR072C].
- mannosylinositol phosphorylceramide D (C24) [Golgi] → 0.284483 C18:0 chain [cytoplasm] + 0.368644 C24:0 chain [cytoplasm] + 1.1044 mannosylinositol phosphorylceramide backbone [Golgi]. mannosylinositol phosphorylceramide D (C24) [Golgi] SLIME rxn, no gene assigned.
- mannosylinositol phosphorylceramide D (C24) [Golgi] ⇌ mannosylinositol phosphorylceramide D (C24) [endoplasmic reticulum]. MIPC transport, no gene assigned.
- H2O [endoplasmic reticulum] + mannosylinositol phosphorylceramide D (C24) [endoplasmic reticulum] + 5.49138e-05 YER019W [cytoplasm] → ceramide-4 (C24) [endoplasmic reticulum] + mannose-1D-myo-inositol 1-phosphate [endoplasmic reticulum]. IPS phospholipase C, encoded by ISC1 [YER019W].
- GDP-alpha-D-mannose [Golgi] + inositol-P-ceramide D (C24) [Golgi] + 1.46638e-05 YBR036C [cytoplasm] + 1.46638e-05 YPL057C [cytoplasm] → GDP [Golgi] + H+ [Golgi] + mannosylinositol phosphorylceramide D (C24) [Golgi]. MIPC synthase, encoded by CSG2 [YBR036C] and SUR1 [YPL057C].
- inositol-P-ceramide D (C24) [Golgi] → 0.942262 inositol-P-ceramide backbone [Golgi] + 0.284483 C18:0 chain [cytoplasm] + 0.368644 C24:0 chain [cytoplasm]. inositol-P-ceramide D (C24) [Golgi] SLIME rxn, no gene assigned.
- inositol-P-ceramide D (C24) [Golgi] ⇌ inositol-P-ceramide D (C24) [endoplasmic reticulum]. IPC transport, no gene assigned.
- H2O [endoplasmic reticulum] + inositol-P-ceramide D (C24) [endoplasmic reticulum] + 3.946e-05 YER019W [cytoplasm] → 2 H+ [endoplasmic reticulum] + ceramide-4 (C24) [endoplasmic reticulum] + 1D-myo-inositol 1-phosphate [endoplasmic reticulum]. IPS phospholipase C, encoded by ISC1 [YER019W].
- 1-phosphatidyl-1D-myo-inositol (1-18:0, 2-18:1) [Golgi membrane] + ceramide-4 (C26) [Golgi] + 0.000108353 YDR367W [cytoplasm] + 0.000108353 YKL004W [cytoplasm] → inositol-P-ceramide D (C26) [Golgi] + diglyceride (1-18:0, 2-18:1) [Golgi membrane]. IPC synthase (PI (1-18:0, 2-18:1) ceramide-4 (C26)), encoded by KEI1 [YDR367W] and AUR1 [YKL004W].
- GDP-alpha-D-mannose [Golgi] + inositol-P-ceramide D (C26) [Golgi] + 5.59459e-05 YBR036C [cytoplasm] + 5.59459e-05 YBR161W [cytoplasm] → GDP [Golgi] + H+ [Golgi] + mannosylinositol phosphorylceramide D (C26) [Golgi]. MIPC synthase, encoded by CSG2 [YBR036C] and CSH1 [YBR161W].
- mannosylinositol phosphorylceramide D (C26) [Golgi] + 1-phosphatidyl-1D-myo-inositol (1-16:0, 2-16:1) [Golgi membrane] + 1.95203e-05 YDR072C [cytoplasm] → diglyceride (1-16:0, 2-16:1) [Golgi membrane] + inositol phosphomannosylinositol phosphoceramide D (C26) [Golgi]. inositolphosphotransferase (PI (1-16:0, 2-16:1) MIPC-D (C26)), encoded by IPT1 [YDR072C].
- mannosylinositol phosphorylceramide D (C26) [Golgi] + 1-phosphatidyl-1D-myo-inositol (1-16:1, 2-16:1) [Golgi membrane] + 5.31588e-05 YDR072C [cytoplasm] → diglyceride (1-16:1, 2-16:1) [Golgi membrane] + inositol phosphomannosylinositol phosphoceramide D (C26) [Golgi]. inositolphosphotransferase (PI (1-16:1, 2-16:1) MIPC-D (C26)), encoded by IPT1 [YDR072C].
- mannosylinositol phosphorylceramide D (C26) [Golgi] + 1-phosphatidyl-1D-myo-inositol (1-18:0, 2-16:1) [Golgi membrane] + 4.39391e-05 YDR072C [cytoplasm] → diglyceride (1-18:0, 2-16:1) [Golgi membrane] + inositol phosphomannosylinositol phosphoceramide D (C26) [Golgi]. inositolphosphotransferase (PI (1-18:0, 2-16:1) MIPC-D (C26)), encoded by IPT1 [YDR072C].
- mannosylinositol phosphorylceramide D (C26) [Golgi] + 1-phosphatidyl-1D-myo-inositol (1-18:1, 2-16:1) [Golgi membrane] + 1.33913e-05 YDR072C [cytoplasm] → diglyceride (1-18:1, 2-16:1) [Golgi membrane] + inositol phosphomannosylinositol phosphoceramide D (C26) [Golgi]. inositolphosphotransferase (PI (1-18:1, 2-16:1) MIPC-D (C26)), encoded by IPT1 [YDR072C].
- mannosylinositol phosphorylceramide D (C26) [Golgi] + 1-phosphatidyl-1D-myo-inositol (1-16:0, 2-18:1) [Golgi membrane] + 4.68953e-05 YDR072C [cytoplasm] → diglyceride (1-16:0, 2-18:1) [Golgi membrane] + inositol phosphomannosylinositol phosphoceramide D (C26) [Golgi]. inositolphosphotransferase (PI (1-16:0, 2-18:1) MIPC-D (C26)), encoded by IPT1 [YDR072C].
- mannosylinositol phosphorylceramide D (C26) [Golgi] + 1-phosphatidyl-1D-myo-inositol (1-16:1, 2-18:1) [Golgi membrane] + 9.31609e-05 YDR072C [cytoplasm] → diglyceride (1-16:1, 2-18:1) [Golgi membrane] + inositol phosphomannosylinositol phosphoceramide D (C26) [Golgi]. inositolphosphotransferase (PI (1-16:1, 2-18:1) MIPC-D (C26)), encoded by IPT1 [YDR072C].
- mannosylinositol phosphorylceramide D (C26) [Golgi] + 1-phosphatidyl-1D-myo-inositol (1-18:1, 2-18:1) [Golgi membrane] + 5.61235e-05 YDR072C [cytoplasm] → diglyceride (1-18:1, 2-18:1) [Golgi membrane] + inositol phosphomannosylinositol phosphoceramide D (C26) [Golgi]. inositolphosphotransferase (PI (1-18:1, 2-18:1) MIPC-D (C26)), encoded by IPT1 [YDR072C].
- mannosylinositol phosphorylceramide D (C26) [Golgi] → 0.284483 C18:0 chain [cytoplasm] + 0.396698 C26:0 chain [cytoplasm] + 1.13246 mannosylinositol phosphorylceramide backbone [Golgi]. mannosylinositol phosphorylceramide D (C26) [Golgi] SLIME rxn, no gene assigned.
- mannosylinositol phosphorylceramide D (C26) [Golgi] ⇌ mannosylinositol phosphorylceramide D (C26) [endoplasmic reticulum]. MIPC transport, no gene assigned.
- H2O [endoplasmic reticulum] + mannosylinositol phosphorylceramide D (C26) [endoplasmic reticulum] + 2.37373e-05 YER019W [cytoplasm] → ceramide-4 (C26) [endoplasmic reticulum] + mannose-1D-myo-inositol 1-phosphate [endoplasmic reticulum]. IPS phospholipase C, encoded by ISC1 [YER019W].
- GDP-alpha-D-mannose [Golgi] + inositol-P-ceramide D (C26) [Golgi] + 2.76891e-05 YBR036C [cytoplasm] + 2.76891e-05 YPL057C [cytoplasm] → GDP [Golgi] + H+ [Golgi] + mannosylinositol phosphorylceramide D (C26) [Golgi]. MIPC synthase, encoded by CSG2 [YBR036C] and SUR1 [YPL057C].
- inositol-P-ceramide D (C26) [Golgi] → 0.970316 inositol-P-ceramide backbone [Golgi] + 0.284483 C18:0 chain [cytoplasm] + 0.396698 C26:0 chain [cytoplasm]. inositol-P-ceramide D (C26) [Golgi] SLIME rxn, no gene assigned.
- inositol-P-ceramide D (C26) [Golgi] ⇌ inositol-P-ceramide D (C26) [endoplasmic reticulum]. IPC transport, no gene assigned.
- H2O [endoplasmic reticulum] + inositol-P-ceramide D (C26) [endoplasmic reticulum] + 9.08397e-05 YER019W [cytoplasm] → 2 H+ [endoplasmic reticulum] + ceramide-4 (C26) [endoplasmic reticulum] + 1D-myo-inositol 1-phosphate [endoplasmic reticulum]. IPS phospholipase C, encoded by ISC1 [YER019W].
- 1-phosphatidyl-1D-myo-inositol (1-18:0, 2-18:1) [endoplasmic reticulum membrane] ⇌ 1-phosphatidyl-1D-myo-inositol (1-18:0, 2-18:1) [vacuolar membrane]. 1-phosphatidyl-1D-myo-inositol (1-18:0, 2-18:1) transport, ER membrane-vacuolar membrane, no gene assigned.
- H+ [vacuolar membrane] + ATP [vacuolar membrane] + 1-phosphatidyl-1D-myo-inositol (1-18:0, 2-18:1) [vacuolar membrane] + 3.9144e-05 YJL100W [cytoplasm] → ADP [vacuolar membrane] + 1-phosphatidyl-1D-myo-inositol 4-phosphate (1-18:0, 2-18:1) [vacuolar membrane]. phosphatidylinositol 4-kinase (1-18:0, 2-18:1), vacuolar membrane, encoded by LSB6 [YJL100W].
- H+ [vacuolar membrane] + ATP [vacuolar membrane] + 1-phosphatidyl-1D-myo-inositol (1-18:0, 2-18:1) [vacuolar membrane] + 0.000123073 YBR097W [cytoplasm] + 0.000123073 YLR240W [cytoplasm] → ADP [vacuolar membrane] + 1-phosphatidyl-1D-myo-inositol 3-phosphate (1-18:0, 2-18:1) [vacuolar membrane]. phosphatidylinositol 3-kinase (1-18:0, 2-18:1), vacuolar membrane, encoded by VPS15 [YBR097W] and VPS34 [YLR240W].
- H+ [vacuolar membrane] + ATP [vacuolar membrane] + 1-phosphatidyl-1D-myo-inositol 3-phosphate (1-18:0, 2-18:1) [vacuolar membrane] + 0.000302523 YFR019W [cytoplasm] → ADP [vacuolar membrane] + 1-phosphatidyl-1D-myo-inositol 3,5-bisphosphate (1-18:0, 2-18:1) [vacuolar membrane]. PI 3-P 5-kinase (1-18:0, 2-18:1), vacuolar membrane, encoded by FAB1 [YFR019W].
- 1-phosphatidyl-1D-myo-inositol 3,5-bisphosphate (1-18:0, 2-18:1) [vacuolar membrane] ⇌ 1-phosphatidyl-1D-myo-inositol 3,5-bisphosphate (1-18:0, 2-18:1) [cytoplasm]. 1-phosphatidyl-1D-myo-inositol 3,5-bisphosphate (1-18:0, 2-18:1) transport, vacuolar membrane-cytoplasm, no gene assigned.
- 1-phosphatidyl-1D-myo-inositol 3,5-bisphosphate (1-18:0, 2-18:1) [vacuolar membrane] ⇌ 1-phosphatidyl-1D-myo-inositol 3,5-bisphosphate (1-18:0, 2-18:1) [cell envelope]. 1-phosphatidyl-1D-myo-inositol 3,5-bisphosphate (1-18:0, 2-18:1) transport, vacuolar membrane-cell envelope, no gene assigned.
- 1-phosphatidyl-1D-myo-inositol 3-phosphate (1-18:0, 2-18:1) [vacuolar membrane] ⇌ 1-phosphatidyl-1D-myo-inositol 3-phosphate (1-18:0, 2-18:1) [endoplasmic reticulum membrane]. 1-phosphatidyl-1D-myo-inositol 3-phosphate (1-18:0, 2-18:1) transport, vacuolar membrane-ER membrane, no gene assigned.
- H2O [endoplasmic reticulum membrane] + 1-phosphatidyl-1D-myo-inositol 3-phosphate (1-18:0, 2-18:1) [endoplasmic reticulum membrane] + 8.58182e-05 YKL212W [cytoplasm] → 2 H+ [endoplasmic reticulum membrane] + phosphate [endoplasmic reticulum membrane] + 1-phosphatidyl-1D-myo-inositol (1-18:0, 2-18:1) [endoplasmic reticulum membrane]. PI 3-P phosphatase (1-18:0, 2-18:1), ER membrane, encoded by SAC1 [YKL212W].
- 1-phosphatidyl-1D-myo-inositol (1-18:0, 2-18:1) [endoplasmic reticulum membrane] ⇌ 1-phosphatidyl-1D-myo-inositol (1-18:0, 2-18:1) [cell envelope]. 1-phosphatidyl-1D-myo-inositol (1-18:0, 2-18:1) transport, ER membrane-cell envelope, no gene assigned.
- ATP [cell envelope] + H+ [cell envelope] + 1-phosphatidyl-1D-myo-inositol (1-18:0, 2-18:1) [cell envelope] + 2.62039e-05 YJL100W [cytoplasm] → ADP [cell envelope] + 1-phosphatidyl-1D-myo-inositol 4-phosphate (1-18:0, 2-18:1) [cell envelope]. phosphatidylinositol 4-kinase (1-18:0, 2-18:1), cell envelope, encoded by LSB6 [YJL100W].
- ATP [cell envelope] + H+ [cell envelope] + 1-phosphatidyl-1D-myo-inositol 4-phosphate (1-18:0, 2-18:1) [cell envelope] + 2.39501e-06 YDR208W [cytoplasm] → ADP [cell envelope] + 1-phosphatidyl-1D-myo-inositol 4,5-bisphosphate (1-18:0, 2-18:1) [cell envelope]. PI 4-P 5-kinase (1-18:0, 2-18:1), cell envelope, encoded by MSS4 [YDR208W].
- 1-phosphatidyl-1D-myo-inositol 4,5-bisphosphate (1-18:0, 2-18:1) [cell envelope] + H2O [cell envelope] + 0.00100953 YIL002C [cytoplasm] → 2 H+ [cell envelope] + 1-phosphatidyl-1D-myo-inositol 4-phosphate (1-18:0, 2-18:1) [cell envelope] + phosphate [cell envelope]. PI 4,5-P2 phosphatase (1-18:0, 2-18:1), cell envelope, encoded by INP51 [YIL002C].
- 1-phosphatidyl-1D-myo-inositol 4-phosphate (1-18:0, 2-18:1) [cell envelope] + H2O [cell envelope] + 5.93703e-05 YNL106C [cytoplasm] → 2 H+ [cell envelope] + 1-phosphatidyl-1D-myo-inositol (1-18:0, 2-18:1) [cell envelope] + phosphate [cell envelope]. PI 4-P phosphatase (1-18:0, 2-18:1), cell envelope, encoded by INP52 [YNL106C].
- ATP [cell envelope] + H+ [cell envelope] + 1-phosphatidyl-1D-myo-inositol (1-18:0, 2-18:1) [cell envelope] + 9.33658e-05 YLR305C [cytoplasm] → ADP [cell envelope] + 1-phosphatidyl-1D-myo-inositol 4-phosphate (1-18:0, 2-18:1) [cell envelope]. phosphatidylinositol 4-kinase (1-18:0, 2-18:1), cell envelope, encoded by STT4 [YLR305C].
- 1-phosphatidyl-1D-myo-inositol 4-phosphate (1-18:0, 2-18:1) [cell envelope] + H2O [cell envelope] + 4.11581e-05 YOR109W [cytoplasm] → 2 H+ [cell envelope] + 1-phosphatidyl-1D-myo-inositol (1-18:0, 2-18:1) [cell envelope] + phosphate [cell envelope]. PI 4-P phosphatase (1-18:0, 2-18:1), cell envelope, encoded by INP53 [YOR109W].
- 1-phosphatidyl-1D-myo-inositol (1-18:0, 2-18:1) [cell envelope] + H2O [cell envelope] + 0.000248226 YOL011W [cytoplasm] → H+ [cell envelope] + oleate [cell envelope] + 1-acylglycerophosphoinositol (18:0) [cell envelope]. PI phospholipase B (1-18:0, 2-18:1), cell envelope, encoded by PLB3 [YOL011W].
- oleate [cell envelope] ⇌ oleate [cytoplasm]. oleate transport, cell envelope-cytoplasm, no gene assigned.
- oleate [extracellular] ⇌ oleate [cytoplasm]. octadecenoate (n-C18:1) transport, no gene assigned.
- oleate [cytoplasm] + 3.1445e-05 YKL188C [cytoplasm] + 3.1445e-05 YPL147W [cytoplasm] → oleate [peroxisome]. octadecenoate (n-C18:1) transport, cytoplasm-peroxisome, encoded by PXA2 [YKL188C] and PXA1 [YPL147W].
- CoA [peroxisome] + ATP [peroxisome] + oleate [peroxisome] + 1.15299e-06 YER015W [cytoplasm] → AMP [peroxisome] + diphosphate [peroxisome] + oleoyl-CoA [peroxisome]. fatty-acid--CoA ligase (octadecenoate), peroxisome, encoded by FAA2 [YER015W].
- AMP [peroxisome] + diphosphate [peroxisome] + oleoyl-CoA [peroxisome] + 2.90499e-05 YER015W [cytoplasm] → CoA [peroxisome] + ATP [peroxisome] + oleate [peroxisome]. fatty-acid--CoA ligase (octadecenoate), peroxisome, encoded by FAA2 [YER015W].
- oleate [peroxisome] + 8.97896e-05 YKL188C [cytoplasm] + 8.97896e-05 YPL147W [cytoplasm] → oleate [cytoplasm]. octadecenoate (n-C18:1) transport, cytoplasm-peroxisome, encoded by PXA2 [YKL188C] and PXA1 [YPL147W].
- oleate [cytoplasm] ⇌ oleate [mitochondrion]. oleate transport, no gene assigned.
- H2O [peroxisome] + oleoyl-CoA [peroxisome] + 0.00016558 YJR019C [cytoplasm] → H+ [peroxisome] + CoA [peroxisome] + oleate [peroxisome]. peroxisomal acyl-CoA thioesterase (18:1), encoded by TES1 [YJR019C].
- oxygen [peroxisome] + oleoyl-CoA [peroxisome] + 2.64451e-05 YGL205W [cytoplasm] → hydrogen peroxide [peroxisome] + trans-2,cis-9-octadecadienoyl-CoA [peroxisome]. acyl-CoA oxidase (oleoyl-CoA), encoded by POX1 [YGL205W].
- 4 H+ [peroxisome] + H2O [peroxisome] + trans-2,cis-9-octadecadienoyl-CoA [peroxisome] + 2.64515e-06 YKR009C [cytoplasm] → (R)-3-hydroxy-cis-octadec-9-enoyl-CoA [peroxisome]. 2-enoyl-CoA hydratase (3-hydroxy-cis-octadec-9-enoyl-CoA), encoded by FOX2 [YKR009C].
- NAD [peroxisome] + (R)-3-hydroxy-cis-octadec-9-enoyl-CoA [peroxisome] + 6.15487e-06 YKR009C [cytoplasm] → H+ [peroxisome] + NADH [peroxisome] + 3-oxo-cis-octadec-9-enoyl-CoA [peroxisome]. 3-hydroxyacyl-CoA dehydrogenase (3-oxo-cis-octadec-9-enoyl-CoA), encoded by FOX2 [YKR009C].
- CoA [peroxisome] + 3-oxo-cis-octadec-9-enoyl-CoA [peroxisome] + 0.000705535 YIL160C [cytoplasm] → acetyl-CoA [peroxisome] + cis-hexadec-7-enoyl-CoA [peroxisome]. acetyl-CoA C-acyltransferase (cis-hexadec-7-enoyl-CoA), encoded by POT1 [YIL160C].
- acetyl-CoA [peroxisome] + oxaloacetate [peroxisome] + H2O [peroxisome] + 9.80964e-08 YCR005C [cytoplasm] → H+ [peroxisome] + CoA [peroxisome] + citrate [peroxisome]. citrate synthase, peroxisomal, encoded by CIT2 [YCR005C].
- citrate [cytoplasm] + isocitrate [peroxisome] ⇌ citrate [peroxisome] + isocitrate [cytoplasm]. citrate/isocitrate antiport, no gene assigned.
- citrate [peroxisome] + (S)-malate [cytoplasm] ⇌ citrate [cytoplasm] + (S)-malate [peroxisome]. citrate/malate antiport, no gene assigned.
- NAD [peroxisome] + (S)-malate [peroxisome] + 7.55248e-06 YDL078C [cytoplasm] → H+ [peroxisome] + NADH [peroxisome] + oxaloacetate [peroxisome]. malate dehydrogenase, peroxisomal, encoded by MDH3 [YDL078C].
- L-glutamate [peroxisome] + oxaloacetate [peroxisome] + 6.39529e-07 YLR027C [cytoplasm] → 2-oxoglutarate [peroxisome] + L-aspartate [peroxisome]. aspartate transaminase, encoded by AAT2 [YLR027C].
- 2-oxoglutarate [peroxisome] + L-aspartate [peroxisome] + 2.54951e-06 YLR027C [cytoplasm] → L-glutamate [peroxisome] + oxaloacetate [peroxisome]. aspartate transaminase, encoded by AAT2 [YLR027C].
- L-glutamate [peroxisome] + 3-(4-hydroxyphenyl)pyruvate [peroxisome] + 2.8905e-06 YLR027C [cytoplasm] → 2-oxoglutarate [peroxisome] + L-tyrosine [peroxisome]. tyrosine transaminase, encoded by AAT2 [YLR027C].
- 2-oxoglutarate [peroxisome] + erythro-4-hydroxy-L-glutamic acid [peroxisome] + 1.65166e-06 YLR027C [cytoplasm] → L-glutamate [peroxisome] + 4-hydroxy-2-oxoglutarate [peroxisome]. L-erythro-4-hydroxyglutamate:2-oxoglutarate aminotransferase, encoded by AAT2 [YLR027C].
- 4-hydroxy-2-oxoglutarate [cytoplasm] ⇌ 4-hydroxy-2-oxoglutarate [peroxisome]. 4-hydroxy-2-oxoglutarate transport, no gene assigned.
- L-aspartate [cytoplasm] + L-glutamate [peroxisome] ⇌ L-glutamate [cytoplasm] + L-aspartate [peroxisome]. aspartate-glutamate transporter, no gene assigned.
- L-glutamate [cytoplasm] + L-aspartate [mitochondrion] + 1.51767e-05 YPR021C [cytoplasm] → L-glutamate [mitochondrion] + L-aspartate [cytoplasm]. aspartate-glutamate transporter, encoded by AGC1 [YPR021C].
- H+ [cytoplasm] + L-aspartate [cytoplasm] + 1.32029e-05 YFL055W [cytoplasm] → H+ [extracellular] + L-aspartate [extracellular]. L-aspartate transport, encoded by AGP3 [YFL055W].
- H+ [extracellular] + L-aspartate [extracellular] + 4.59904e-05 YFL055W [cytoplasm] → H+ [cytoplasm] + L-aspartate [cytoplasm]. L-aspartate transport, encoded by AGP3 [YFL055W].
- H+ [cytoplasm] + L-aspartate [cytoplasm] + 0.000131028 YKR039W [cytoplasm] → H+ [extracellular] + L-aspartate [extracellular]. L-aspartate transport, encoded by GAP1 [YKR039W].
- H+ [extracellular] + L-aspartate [extracellular] + 0.00037075 YKR039W [cytoplasm] → H+ [cytoplasm] + L-aspartate [cytoplasm]. L-aspartate transport, encoded by GAP1 [YKR039W].

Subsystem: Transport